Nicotinate and nicotinamide metabolism in an organism or community that the file does not name
Subsystem of GCF_964252475.1 (pascalaldo/bigg_models_data), a genome-scale metabolic model of an organism or community that the file does not name. It holds 3 reactions and 2 genes.
The model file names no subsystems; reactions are grouped by the subsystem or pathway that their identifiers have in BiGG, VMH, KEGG or MetaCyc, so a group may be only a fragment of its pathway.

- L-Aspartate + NAD+ → 2 H+ + Iminoaspartate + NADH in the cytosol. L-aspartate oxidase (EC 1.4.1.21), encoded by CLOINNGCF_964252475_03460.
- L-Aspartate + NADP+ → 2 H+ + Iminoaspartate + NADPH in the cytosol. L-aspartate oxidase (EC 1.4.1.21), encoded by CLOINNGCF_964252475_03460.
- H+ + Nicotinate + 5-Phospho-alpha-D-ribose 1-diphosphate ⇌ Nicotinate D-ribonucleotide + Diphosphate in the cytosol. NAPRTase (rev) (EC 2.4.2.11), encoded by CLOINNGCF_964252475_03555.